Cardiolipin Biosynthesis CL(i-12:0/i-16:0/i-12:0/a-25:0)[rac] (SMP0442663)

Organism: Homo sapiens
Category: Metabolite Pathway / Metabolic

Description
Cardiolipin (CL) is an important component of the inner mitochondrial membrane where it constitutes about 20% of the total lipid composition. It is essential for the optimal function of numerous enzymes that are involved in mitochondrial energy metabolism (Wikipedia). Cardiolipin biosynthesis occurs mainly in the mitochondria, but there also exists an alternative synthesis route for CDP-diacylglycerol that takes place in the endoplasmic reticulum. This second route may supplement this pathway. All membrane-localized enzymes are coloured dark green in the image. First, dihydroxyacetone phosphate (or glycerone phosphate) from glycolysis is used by the cytosolic enzyme glycerol-3-phosphate dehydrogenase [NAD(+)] to synthesize sn-glycerol 3-phosphate. Second, the mitochondrial outer membrane enzyme glycerol-3-phosphate acyltransferase esterifies an acyl-group to the sn-1 position of sn-glycerol 3-phosphate to form 1-acyl-sn-glycerol 3-phosphate (lysophosphatidic acid or LPA). Third, the enzyme 1-acyl-sn-glycerol-3-phosphate acyltransferase converts LPA into phosphatidic acid (PA or 1,2-diacyl-sn-glycerol 3-phosphate) by esterifying an acyl-group to the sn-2 position of the glycerol backbone. PA is then transferred to the inner mitochondrial membrane to continue cardiolipin synthesis. Fourth, magnesium-dependent phosphatidate cytidylyltransferase catalyzes the conversion of PA into CDP-diacylglycerol. Fifth, CDP-diacylglycerol--glycerol-3-phosphate 3-phosphatidyltransferase synthesizes phosphatidylglycerophosphate (PGP). Sixth, phosphatidylglycerophosphatase and protein-tyrosine phosphatase dephosphorylates PGP to form phosphatidylglycerol (PG). Last, cardiolipin synthase catalyzes the synthesis of cardiolipin by transferring a phosphatidyl group from a second CDP-diacylglycerol to PG. It requires a divalent metal cation cofactor.

References
PMID 16678169, PMID 21173190, PMID 22409430, PMID 16460752, PMID 24549054, PMID 7772607, PMID 14702039, PMID 17974005